One subsystem of Path2Models BMID000000141309, a genome-scale metabolic model of Escherichia coli O157:H7 str. Sakai: 24 reactions and 49 genes.
The model assigns no subsystems; reactions are grouped by the KEGG pathway of their KEGG reaction, so a group may be only a fragment of its pathway. Arrows are two-way because the pipeline did not curate directions.

- H(+) + crotonoyl-CoA(4-) + FADH2 ⇌ H(+) + butanoyl-CoA + FAD in the intracellular. Butanoyl-CoA:oxygen 2-oxidoreductase (EC 1.3.3.6, 1.3.8.1, 1.3.8.7, 1.3.99.-, 1.3.99.2, 1.3.99.3), encoded by ECs0248.
- H(+) + NADH(2-) + butanoyl-CoA ⇌ butanal + CoA + NAD(+) in the intracellular. butanal:NAD+ oxidoreductase (CoA-acylating) (EC 1.2.1.10, 1.2.1.57), encoded by ECs0406 or ECs1741.
- H(+) + NADH(2-) + butanal ⇌ butan-1-ol + NAD(+) in the intracellular. R03544 (EC 1.1.1.-), no gene assigned.
- H(+) + butanal + NADPH ⇌ butan-1-ol + NADP(+) in the intracellular. R03545 (EC 1.1.1.-), no gene assigned.
- 2 H(+) + succinate(2-) + NADPH ⇌ 4-oxobutanoate + H2O + NADP(+) in the intracellular. Succinate-semialdehyde:NADP+ oxidoreductase (EC 1.2.1.16, 1.2.1.79), encoded by ECs3522 or MetaCyc_GJFA_2100_MONOMER or MetaCyc_GJFA_3486_MONOMER.
- H(+) + acetoacetyl-CoA(4-) + NADPH ⇌ (S)-3-hydroxybutanoyl-CoA(4-) + NADP(+) in the intracellular. (S)-3-Hydroxybutanoyl-CoA:NADP+ oxidoreductase (EC 1.1.1.157, 1.1.1.35), encoded by ECs3224 or ECs4774.
- H(+) + NADH(2-) + acetoacetyl-CoA(4-) ⇌ (S)-3-hydroxybutanoyl-CoA(4-) + NAD(+) in the intracellular. (S)-3-Hydroxybutanoyl-CoA:NAD+ oxidoreductase (EC 1.1.1.157, 1.1.1.211, 1.1.1.35), encoded by ECs3224 or ECs4774.
- H2O + crotonoyl-CoA(4-) ⇌ (S)-3-hydroxybutanoyl-CoA(4-) in the intracellular. (S)-3-Hydroxybutanoyl-CoA hydro-lyase (EC 4.2.1.-, 4.2.1.116, 4.2.1.17, 4.2.1.55), encoded by ECs3224 or ECs4774.
- (R)-3-hydroxybutanoyl-CoA(4-) ⇌ (S)-3-hydroxybutanoyl-CoA(4-) in the intracellular. (S)-3-Hydroxybutanoyl-CoA 3-epimerase (EC 5.1.2.3), encoded by ECs3224 or ECs4774.
- 2 H(+) + NADH(2-) + succinate(2-) ⇌ 4-oxobutanoate + H2O + NAD(+) in the intracellular. Succinate-semialdehyde:NAD+ oxidoreductase (EC 1.2.1.16, 1.2.1.24), encoded by ECs3522.
- (R)-malate(2-) + NAD(+) ⇌ NADH(2-) + CO(2) + pyruvate in the intracellular. (R)-Malate:NAD+ oxidoreductase (decarboxylating) (EC 1.1.1.83), encoded by ECs2509.
- H(+) + L-glutamate ⇌ CO(2) + 4-aminobutanoate in the intracellular. L-glutamate 1-carboxy-lyase (4-aminobutanoate-forming) (EC 4.1.1.15, 4.1.1.19), encoded by ECs2098 or ECs4397 or MetaCyc_GJFA_2068_MONOMER or MetaCyc_GJFA_4364_MONOMER.
- 4-oxobutanoate + L-glutamate ⇌ 4-aminobutanoate + 2-oxoglutarate in the intracellular. 4-aminobutanoate:2-oxoglutarate aminotransferase (EC 2.6.1.19), encoded by ECs1879 or ECs3523 or MetaCyc_GJFA_1855_MONOMER or MetaCyc_GJFA_3487_MONOMER.
- 4-oxobutanoate + L-alanine zwitterion ⇌ 4-aminobutanoate + pyruvate in the intracellular. 4-aminobutyrate transaminase (pyruvate dependent) (EC 2.6.1.-, 2.6.1.96), encoded by ECs1879 or ECs3523.
- H(+) + 2 pyruvate ⇌ CO(2) + 2-acetyllactate in the intracellular. pyruvate:pyruvate acetaldehydetransferase (decarboxylating) (EC 2.2.1.6, 4.1.3.18), encoded by ECs0081 or ECs0082 or ECs4611 or ECs4612 or ECs4702 or ECs4703 or MetaCyc_GJFA_80_MONOMER or MetaCyc_GJFA_81_MONOMER or MetaCyc_GJFA_4578_MONOMER or MetaCyc_GJFA_4579_MONOMER or MetaCyc_GJFA_4676_MONOMER or MetaCyc_GJFA_4677_MONOMER.
- H(+) + CO(2) + reduced ferredoxin + acetyl-CoA(4-) ⇌ CoA + oxidized ferredoxin + pyruvate in the intracellular. pyruvate:ferredoxin 2-oxidoreductase (CoA-acetylating) (EC 1.2.7.-, 1.2.7.1), encoded by ECs0118 or ECs0119 or ECs0120 or ECs0986 or ECs3994 or ECs4880 or ECs2000.
- CoA + pyruvate ⇌ acetyl-CoA(4-) + formate in the intracellular. Acetyl-CoA:formate C-acetyltransferase (EC 1.97.1.4, 2.3.1.54), encoded by ECs0986 or ECs3994 or ECs4880 or ECs0118 or ECs0119 or ECs0120 or MetaCyc_GJFA_984_MONOMER or MetaCyc_GJFA_3954_MONOMER or MetaCyc_GJFA_4870_MONOMER.
- CoA + acetoacetyl-CoA(4-) ⇌ 2 acetyl-CoA(4-) in the intracellular. Acetyl-CoA:acetyl-CoA C-acetyltransferase (EC 2.3.1.16, 2.3.1.9), encoded by ECs3701.
- acetyl-CoA(4-) + butyrate ⇌ butanoyl-CoA + acetate in the intracellular. Butanoyl-CoA:acetate CoA-transferase (EC 2.8.3.8), no gene assigned.
- H(+) + NADH(2-) + crotonoyl-CoA(4-) ⇌ butanoyl-CoA + NAD(+) in the intracellular. Butanoyl-CoA:(acceptor) 2,3-oxidoreductase (EC 1.3.1.44, 1.3.8.1, 1.3.99.2), encoded by ECs0248.
- H(+) + butanoyl-CoA + NADPH ⇌ butanal + CoA + NADP(+) in the intracellular. butanal:NADP+ oxidoreductase (CoA-acylating) (EC 1.2.1.10, 1.2.1.57), encoded by MetaCyc_GJFA_1725_MONOMER.
- succinate(2-) + Ubiquinone ⇌ Ubiquinol + fumarate(2-) in the intracellular. Succinate:ubiquinone oxidoreductase (EC 1.3.5.1), encoded by ECs0746 or ECs0747 or ECs0748 or ECs0749 or ECs5132 or ECs5133 or ECs5134 or ECs5135.
- fumarate(2-) ⇌ maleate(2-) in the intracellular. Maleate cis-trans-isomerase (EC 5.2.1.1), no gene assigned.
- H2O + crotonoyl-CoA(4-) ⇌ (R)-3-hydroxybutanoyl-CoA(4-) in the intracellular. (3R)-3-Hydroxybutanoyl-CoA hydro-lyase (EC 1.1.1.36, 4.2.1.55), no gene assigned.

Subsystem: Butanoate metabolism